Geobacillus_kaustophilus_HTA426_SEED_model (yw595/SEED): Branched-Chain Amino Acid Biosynthesis
Organism: Geobacillus kaustophilus HTA426
15 reactions and 12 genes.

- H2O + NAD + L-Isoleucine <-> NADH + NH3 + H+ + 3MOP in the cytosol. L-Isoleucine:NAD+ oxidoreductase(deaminating) (EC 1.4.1.9), encoded by peg.995.
- L-Threonine -> NH3 + 2-Oxobutyrate in the cytosol. L-threonine ammonia-lyase (EC 4.3.1.19), encoded by (peg.440) or (peg.622).
- 2-Oxobutyrate + 2-Hydroxyethyl-ThPP <-> TPP + 2-Aceto-2-hydroxybutanoate in the cytosol. (S)-2-Aceto-2-hydroxybutanoate pyruvate-lyase (carboxylating) (EC 2.2.1.6), encoded by peg.2815 and peg.2816.
- TPP + ALCTT <-> Pyruvate + 2-Hydroxyethyl-ThPP in the cytosol. 2-Acetolactate pyruvate-lyase (carboxylating) (EC 2.2.1.6), encoded by peg.2815 and peg.2816.
- 2-Aceto-2-hydroxybutanoate <-> (R)-3-Hydroxy-3-methyl-2-oxopentanoate in the cytosol. (S)-2-Aceto-2-hydroxybutanoate:NADP+ oxidoreductase (isomerizing) (EC 1.1.1.86), encoded by peg.2814.
- NADP + 2,3-Dihydroxy-3-methylvalerate <-> NADPH + H+ + (R)-3-Hydroxy-3-methyl-2-oxopentanoate in the cytosol. (R)-2,3-Dihydroxy-3-methylpentanoate:NADP+ oxidoreductase (EC 1.1.1.86), encoded by peg.2814.
- NADP + 2,3-Dihydroxy-isovalerate <-> NADPH + H+ + 2-Oxo-3-hydroxyisovalerate in the cytosol. (R)-2,3-Dihydroxy-3-methylbutanoate:NADP+ oxidoreductase (EC 1.1.1.86), encoded by peg.2814.
- ALCTT <-> 2-Oxo-3-hydroxyisovalerate in the cytosol. 2-Acetolactate methylmutase (EC 5.4.99.3), encoded by peg.2814.
- 2,3-Dihydroxy-isovalerate -> H2O + 3-Methyl-2-oxobutanoate in the cytosol. 2,3-Dihydroxy-3-methylbutanoate hydro-lyase (EC 4.2.1.9), encoded by (peg.818) or (peg.895).
- H2O + Acetyl-CoA + 3-Methyl-2-oxobutanoate -> CoA + H+ + 2-Isopropylmalate in the cytosol. 3-Carboxy-3-hydroxy-4-methylpentanoate 3-methyl-2-oxobutanoate-lyase (EC 4.1.3.12), encoded by peg.2813.
- 2-Isopropylmalate <-> H2O + 2-Isopropylmaleate in the cytosol. 2-Isopropylmalate hydro-lyase (EC 4.2.1.33), encoded by peg.2810 and peg.2811.
- 3-Isopropylmalate <-> H2O + 2-Isopropylmaleate in the cytosol. 3-Isopropylmalate hydro-lyase (EC 4.2.1.33), encoded by peg.2810 and peg.2811.
- H2O + NAD + L-Valine <-> NADH + NH3 + H+ + 3-Methyl-2-oxobutanoate in the cytosol. L-Valine:NAD+ oxidoreductase(deaminating) (EC 1.4.1.9), encoded by peg.995.
- 2,3-Dihydroxy-3-methylvalerate -> H2O + 3MOP in the cytosol. (R)-2,3-Dihydroxy-3-methylpentanoate hydro-lyase (EC 4.2.1.9), encoded by (peg.818) or (peg.895).
- NAD + 3-Isopropylmalate <-> NADH + H+ + 2-isopropyl-3-oxosuccinate in the cytosol. 3-Isopropylmalate:NAD+ oxidoreductase (EC 1.1.1.85), encoded by peg.2812.